Reactions with no subsystem in Saccharomyces cerevisiae S288C (part 124 of 132)
Subsystem of modelSCE_HSA (edkerk/pcSecYeastSpecies), a genome-scale metabolic model of Saccharomyces cerevisiae S288C. It holds 21267 reactions and 874 genes.

20632. r_YLR344W_subunit_degradation
   165 H2O + 165 ATP + YLR344W_subunit → 165 H+ + 165 phosphate + 5 L-glutamate + 2 L-methionine + 10 L-alanine + 6 L-glutamine + 165 ADP + 7 L-aspartate + 7 L-glycine + 12 L-arginine + 2 L-asparagine + 12 L-serine + 2 L-histidine + 6 L-isoleucine + 5 L-proline + 3 L-threonine + 3 L-tyrosine + 14 L-leucine + 18 L-lysine + 2 L-phenylalanine + 12 L-valine  (cytoplasm)

20633. YLR367W folding into c (YLR367W_folding_c)
   YLR367W_peptide → YLR367W_folding  (cytoplasm)

20634. YLR367W Misfolding (YLR367W_misfold_c)
   YLR367W_folding → YLR367W_misfolding  (cytoplasm)

20635. YLR367W Misfolding (YLR367W_degradation_misfolding_c)
   YLR367W_misfolding → YLR367W_subunit  (cytoplasm)

20636. r_YLR367W_subunit_degradation
   169 H2O + 169 ATP + YLR367W_subunit → 169 H+ + 169 phosphate + 6 L-glutamate + 4 L-methionine + 8 L-alanine + 5 L-glutamine + 169 ADP + 5 L-aspartate + 11 L-glycine + 9 L-arginine + 7 L-asparagine + 8 L-serine + L-cysteine + 4 L-histidine + 12 L-isoleucine + 3 L-proline + 5 L-threonine + L-tryptophan + 4 L-tyrosine + 11 L-leucine + 11 L-lysine + 5 L-phenylalanine + 11 L-valine  (cytoplasm)

20637. YLR387C folding into c (YLR387C_folding_c)
   YLR387C_peptide → YLR387C_folding  (cytoplasm)

20638. YLR387C Misfolding (YLR387C_misfold_c)
   YLR387C_folding → YLR387C_misfolding  (cytoplasm)

20639. YLR387C Misfolding (YLR387C_degradation_misfolding_c)
   YLR387C_misfolding → YLR387C_subunit  (cytoplasm)

20640. r_YLR387C_subunit_degradation
   561 H2O + 561 ATP + YLR387C_subunit → 561 H+ + 561 phosphate + 37 L-glutamate + 10 L-methionine + 19 L-alanine + 22 L-glutamine + 561 ADP + 25 L-aspartate + 21 L-glycine + 28 L-arginine + 30 L-asparagine + 35 L-serine + 9 L-cysteine + 11 L-histidine + 26 L-isoleucine + 15 L-proline + 27 L-threonine + L-tryptophan + 17 L-tyrosine + 32 L-leucine + 35 L-lysine + 15 L-phenylalanine + 18 L-valine  (cytoplasm)

20641. YLR388W folding into c (YLR388W_folding_c)
   YLR388W_peptide → YLR388W_folding  (cytoplasm)

20642. YLR388W Misfolding (YLR388W_misfold_c)
   YLR388W_folding → YLR388W_misfolding  (cytoplasm)

20643. YLR388W Misfolding (YLR388W_degradation_misfolding_c)
   YLR388W_misfolding → YLR388W_subunit  (cytoplasm)

20644. r_YLR388W_subunit_degradation
   72 H2O + 72 ATP + YLR388W_subunit → 72 H+ + 72 phosphate + 2 L-glutamate + 2 L-methionine + 2 L-alanine + 2 L-glutamine + 72 ADP + L-aspartate + 5 L-glycine + 8 L-arginine + 4 L-asparagine + 4 L-serine + 4 L-cysteine + 3 L-histidine + 3 L-isoleucine + L-proline + L-threonine + L-tryptophan + 2 L-tyrosine + 2 L-leucine + 4 L-lysine + 4 L-phenylalanine + 2 L-valine  (cytoplasm)

20645. YLR397C folding into c (YLR397C_folding_c)
   YLR397C_peptide → YLR397C_folding  (cytoplasm)

20646. YLR397C Misfolding (YLR397C_misfold_c)
   YLR397C_folding → YLR397C_misfolding  (cytoplasm)

20647. YLR397C Misfolding (YLR397C_degradation_misfolding_c)
   YLR397C_misfolding → YLR397C_subunit  (cytoplasm)

20648. r_YLR397C_subunit_degradation
   1014 H2O + 1014 ATP + YLR397C_subunit → 1014 H+ + 1014 phosphate + 57 L-glutamate + 19 L-methionine + 66 L-alanine + 15 L-glutamine + 1014 ADP + 49 L-aspartate + 57 L-glycine + 38 L-arginine + 28 L-asparagine + 69 L-serine + 7 L-cysteine + 14 L-histidine + 57 L-isoleucine + 42 L-proline + 41 L-threonine + L-tryptophan + 18 L-tyrosine + 73 L-leucine + 51 L-lysine + 27 L-phenylalanine + 52 L-valine  (cytoplasm)

20649. YLR406C folding into c (YLR406C_folding_c)
   YLR406C_peptide → YLR406C_folding  (cytoplasm)

20650. YLR406C Misfolding (YLR406C_misfold_c)
   YLR406C_folding → YLR406C_misfolding  (cytoplasm)

20651. YLR406C Misfolding (YLR406C_degradation_misfolding_c)
   YLR406C_misfolding → YLR406C_subunit  (cytoplasm)

20652. r_YLR406C_subunit_degradation
   146 H2O + 146 ATP + YLR406C_subunit → 146 H+ + 146 phosphate + 11 L-glutamate + 3 L-methionine + 10 L-alanine + 2 L-glutamine + 146 ADP + 4 L-aspartate + 6 L-glycine + 11 L-arginine + 4 L-asparagine + 4 L-serine + 3 L-histidine + 4 L-isoleucine + 4 L-proline + 4 L-threonine + L-tryptophan + 3 L-tyrosine + 11 L-leucine + 13 L-lysine + 3 L-phenylalanine + 13 L-valine  (cytoplasm)

20653. YLR421C folding into c (YLR421C_folding_c)
   YLR421C_peptide → YLR421C_folding  (cytoplasm)

20654. YLR421C Misfolding (YLR421C_misfold_c)
   YLR421C_folding → YLR421C_misfolding  (cytoplasm)

20655. YLR421C Misfolding (YLR421C_degradation_misfolding_c)
   YLR421C_misfolding → YLR421C_subunit  (cytoplasm)

20656. r_YLR421C_subunit_degradation
   202 H2O + 202 ATP + YLR421C_subunit → 202 H+ + 202 phosphate + 21 L-glutamate + 6 L-methionine + 4 L-alanine + 5 L-glutamine + 202 ADP + 9 L-aspartate + 8 L-glycine + 6 L-arginine + 10 L-asparagine + 17 L-serine + 2 L-cysteine + 11 L-isoleucine + 9 L-proline + 4 L-threonine + 4 L-tryptophan + 3 L-tyrosine + 11 L-leucine + 11 L-lysine + 7 L-phenylalanine + 9 L-valine  (cytoplasm)

20657. YLR441C folding into c (YLR441C_folding_c)
   YLR441C_peptide → YLR441C_folding  (cytoplasm)

20658. YLR441C Misfolding (YLR441C_misfold_c)
   YLR441C_folding → YLR441C_misfolding  (cytoplasm)

20659. YLR441C Misfolding (YLR441C_degradation_misfolding_c)
   YLR441C_misfolding → YLR441C_subunit  (cytoplasm)

20660. r_YLR441C_subunit_degradation
   331 H2O + 331 ATP + YLR441C_subunit → 331 H+ + 331 phosphate + 16 L-glutamate + 5 L-methionine + 15 L-alanine + 11 L-glutamine + 331 ADP + 13 L-aspartate + 16 L-glycine + 15 L-arginine + 11 L-asparagine + 16 L-serine + L-cysteine + 6 L-histidine + 14 L-isoleucine + 5 L-proline + 17 L-threonine + 2 L-tryptophan + 2 L-tyrosine + 22 L-leucine + 34 L-lysine + 11 L-phenylalanine + 24 L-valine  (cytoplasm)

20661. YLR448W folding into c (YLR448W_folding_c)
   YLR448W_peptide → YLR448W_folding  (cytoplasm)

20662. YLR448W Misfolding (YLR448W_misfold_c)
   YLR448W_folding → YLR448W_misfolding  (cytoplasm)

20663. YLR448W Misfolding (YLR448W_degradation_misfolding_c)
   YLR448W_misfolding → YLR448W_subunit  (cytoplasm)

20664. r_YLR448W_subunit_degradation
   228 H2O + 228 ATP + YLR448W_subunit → 228 H+ + 228 phosphate + 13 L-glutamate + 2 L-methionine + 14 L-alanine + 7 L-glutamine + 228 ADP + 5 L-aspartate + 7 L-glycine + 10 L-arginine + 7 L-asparagine + 7 L-serine + 2 L-histidine + 4 L-isoleucine + 10 L-proline + 11 L-threonine + L-tryptophan + 5 L-tyrosine + 20 L-leucine + 26 L-lysine + 7 L-phenylalanine + 19 L-valine  (cytoplasm)

20665. YML024W folding into c (YML024W_folding_c)
   YML024W_peptide → YML024W_folding  (cytoplasm)

20666. YML024W Misfolding (YML024W_misfold_c)
   YML024W_folding → YML024W_misfolding  (cytoplasm)

20667. YML024W Misfolding (YML024W_degradation_misfolding_c)
   YML024W_misfolding → YML024W_subunit  (cytoplasm)

20668. r_YML024W_subunit_degradation
   176 H2O + 176 ATP + YML024W_subunit → 176 H+ + 176 phosphate + 7 L-glutamate + 3 L-methionine + 6 L-alanine + 7 L-glutamine + 176 ADP + 7 L-aspartate + 6 L-glycine + 17 L-arginine + 6 L-asparagine + 10 L-serine + L-cysteine + L-histidine + 7 L-isoleucine + 4 L-proline + 8 L-threonine + 5 L-tyrosine + 15 L-leucine + 14 L-lysine + 2 L-phenylalanine + 11 L-valine  (cytoplasm)

20669. YML026C folding into c (YML026C_folding_c)
   YML026C_peptide → YML026C_folding  (cytoplasm)

20670. YML026C Misfolding (YML026C_misfold_c)
   YML026C_folding → YML026C_misfolding  (cytoplasm)

20671. YML026C Misfolding (YML026C_degradation_misfolding_c)
   YML026C_misfolding → YML026C_subunit  (cytoplasm)

20672. r_YML026C_subunit_degradation
   189 H2O + 189 ATP + YML026C_subunit → 189 H+ + 189 phosphate + 7 L-glutamate + 3 L-methionine + 7 L-alanine + 8 L-glutamine + 189 ADP + 8 L-aspartate + 10 L-glycine + 16 L-arginine + 9 L-asparagine + 4 L-serine + L-cysteine + 7 L-histidine + 10 L-isoleucine + 2 L-proline + 10 L-threonine + 2 L-tryptophan + 4 L-tyrosine + 15 L-leucine + 11 L-lysine + 3 L-phenylalanine + 10 L-valine  (cytoplasm)

20673. YML063W folding into c (YML063W_folding_c)
   YML063W_peptide → YML063W_folding  (cytoplasm)

20674. YML063W Misfolding (YML063W_misfold_c)
   YML063W_folding → YML063W_misfolding  (cytoplasm)

20675. YML063W Misfolding (YML063W_degradation_misfolding_c)
   YML063W_misfolding → YML063W_subunit  (cytoplasm)

20676. r_YML063W_subunit_degradation
   331 H2O + 331 ATP + YML063W_subunit → 331 H+ + 331 phosphate + 16 L-glutamate + 5 L-methionine + 15 L-alanine + 10 L-glutamine + 331 ADP + 13 L-aspartate + 15 L-glycine + 16 L-arginine + 13 L-asparagine + 16 L-serine + L-cysteine + 6 L-histidine + 13 L-isoleucine + 5 L-proline + 16 L-threonine + 2 L-tryptophan + 2 L-tyrosine + 23 L-leucine + 33 L-lysine + 11 L-phenylalanine + 25 L-valine  (cytoplasm)

20677. YML073C folding into c (YML073C_folding_c)
   YML073C_peptide → YML073C_folding  (cytoplasm)

20678. YML073C Misfolding (YML073C_misfold_c)
   YML073C_folding → YML073C_misfolding  (cytoplasm)

20679. YML073C Misfolding (YML073C_degradation_misfolding_c)
   YML073C_misfolding → YML073C_subunit  (cytoplasm)

20680. r_YML073C_subunit_degradation
   228 H2O + 228 ATP + YML073C_subunit → 228 H+ + 228 phosphate + 13 L-glutamate + 3 L-methionine + 16 L-alanine + 6 L-glutamine + 228 ADP + 5 L-aspartate + 7 L-glycine + 10 L-arginine + 8 L-asparagine + 9 L-serine + 2 L-histidine + 6 L-isoleucine + 9 L-proline + 7 L-threonine + L-tryptophan + 5 L-tyrosine + 19 L-leucine + 27 L-lysine + 7 L-phenylalanine + 17 L-valine  (cytoplasm)

20681. YML092C folding into c (YML092C_folding_c)
   YML092C_peptide → YML092C_folding  (cytoplasm)

20682. YML092C Misfolding (YML092C_misfold_c)
   YML092C_folding → YML092C_misfolding  (cytoplasm)

20683. YML092C Misfolding (YML092C_degradation_misfolding_c)
   YML092C_misfolding → YML092C_subunit  (cytoplasm)

20684. r_YML092C_subunit_degradation
   325 H2O + 325 ATP + YML092C_subunit → 325 H+ + 325 phosphate + 17 L-glutamate + 5 L-methionine + 18 L-alanine + 6 L-glutamine + 325 ADP + 14 L-aspartate + 23 L-glycine + 9 L-arginine + 6 L-asparagine + 23 L-serine + 3 L-histidine + 15 L-isoleucine + 12 L-proline + 19 L-threonine + 2 L-tryptophan + 10 L-tyrosine + 26 L-leucine + 18 L-lysine + 9 L-phenylalanine + 16 L-valine  (cytoplasm)

20685. YMR116C folding into c (YMR116C_folding_c)
   YMR116C_peptide → YMR116C_folding  (cytoplasm)

20686. YMR116C Misfolding (YMR116C_misfold_c)
   YMR116C_folding → YMR116C_misfolding  (cytoplasm)

20687. YMR116C Misfolding (YMR116C_degradation_misfolding_c)
   YMR116C_misfolding → YMR116C_subunit  (cytoplasm)

20688. r_YMR116C_subunit_degradation
   414 H2O + 414 ATP + YMR116C_subunit → 414 H+ + 414 phosphate + 9 L-glutamate + 8 L-methionine + 35 L-alanine + 12 L-glutamine + 414 ADP + 25 L-aspartate + 22 L-glycine + 10 L-arginine + 15 L-asparagine + 28 L-serine + 2 L-cysteine + 7 L-histidine + 16 L-isoleucine + 8 L-proline + 23 L-threonine + 11 L-tryptophan + 7 L-tyrosine + 29 L-leucine + 19 L-lysine + 10 L-phenylalanine + 24 L-valine  (cytoplasm)

20689. YMR121C folding into c (YMR121C_folding_c)
   YMR121C_peptide → YMR121C_folding  (cytoplasm)

20690. YMR121C Misfolding (YMR121C_misfold_c)
   YMR121C_folding → YMR121C_misfolding  (cytoplasm)

20691. YMR121C Misfolding (YMR121C_degradation_misfolding_c)
   YMR121C_misfolding → YMR121C_subunit  (cytoplasm)

20692. r_YMR121C_subunit_degradation
   265 H2O + 265 ATP + YMR121C_subunit → 265 H+ + 265 phosphate + 9 L-glutamate + 2 L-methionine + 15 L-alanine + 9 L-glutamine + 265 ADP + 5 L-aspartate + 13 L-glycine + 33 L-arginine + 13 L-asparagine + 6 L-serine + L-cysteine + 5 L-histidine + 6 L-isoleucine + 7 L-proline + 10 L-threonine + 5 L-tryptophan + 12 L-tyrosine + 13 L-leucine + 22 L-lysine + 4 L-phenylalanine + 15 L-valine  (cytoplasm)

20693. YMR142C folding into c (YMR142C_folding_c)
   YMR142C_peptide → YMR142C_folding  (cytoplasm)

20694. YMR142C Misfolding (YMR142C_misfold_c)
   YMR142C_folding → YMR142C_misfolding  (cytoplasm)

20695. YMR142C Misfolding (YMR142C_degradation_misfolding_c)
   YMR142C_misfolding → YMR142C_subunit  (cytoplasm)

20696. r_YMR142C_subunit_degradation
   258 H2O + 258 ATP + YMR142C_subunit → 258 H+ + 258 phosphate + 14 L-glutamate + 2 L-methionine + 33 L-alanine + 9 L-glutamine + 258 ADP + 7 L-aspartate + 8 L-glycine + 26 L-arginine + 8 L-asparagine + 6 L-serine + 4 L-histidine + 10 L-isoleucine + 9 L-proline + 7 L-threonine + L-tryptophan + 3 L-tyrosine + 11 L-leucine + 20 L-lysine + 8 L-phenylalanine + 14 L-valine  (cytoplasm)

20697. YMR143W folding into c (YMR143W_folding_c)
   YMR143W_peptide → YMR143W_folding  (cytoplasm)

20698. YMR143W Misfolding (YMR143W_misfold_c)
   YMR143W_folding → YMR143W_misfolding  (cytoplasm)

20699. YMR143W Misfolding (YMR143W_degradation_misfolding_c)
   YMR143W_misfolding → YMR143W_subunit  (cytoplasm)

20700. r_YMR143W_subunit_degradation
   185 H2O + 185 ATP + YMR143W_subunit → 185 H+ + 185 phosphate + 6 L-glutamate + 2 L-methionine + 12 L-alanine + 6 L-glutamine + 185 ADP + 5 L-aspartate + 12 L-glycine + 10 L-arginine + 3 L-asparagine + 11 L-serine + 3 L-histidine + 8 L-isoleucine + 6 L-proline + 6 L-threonine + 6 L-tyrosine + 11 L-leucine + 17 L-lysine + 6 L-phenylalanine + 14 L-valine  (cytoplasm)

20701. YMR194W folding into c (YMR194W_folding_c)
   YMR194W_peptide → YMR194W_folding  (cytoplasm)

20702. YMR194W Misfolding (YMR194W_misfold_c)
   YMR194W_folding → YMR194W_misfolding  (cytoplasm)

20703. YMR194W Misfolding (YMR194W_degradation_misfolding_c)
   YMR194W_misfolding → YMR194W_subunit  (cytoplasm)

20704. r_YMR194W_subunit_degradation
   130 H2O + 130 ATP + YMR194W_subunit → 130 H+ + 130 phosphate + 5 L-glutamate + 4 L-methionine + 11 L-alanine + 130 ADP + L-aspartate + 7 L-glycine + 12 L-arginine + 5 L-asparagine + 8 L-serine + L-histidine + 8 L-isoleucine + 3 L-proline + 6 L-threonine + 2 L-tyrosine + 6 L-leucine + 14 L-lysine + 2 L-phenylalanine + 6 L-valine  (cytoplasm)

20705. YMR230W folding into c (YMR230W_folding_c)
   YMR230W_peptide → YMR230W_folding  (cytoplasm)

20706. YMR230W Misfolding (YMR230W_misfold_c)
   YMR230W_folding → YMR230W_misfolding  (cytoplasm)

20707. YMR230W Misfolding (YMR230W_degradation_misfolding_c)
   YMR230W_misfolding → YMR230W_subunit  (cytoplasm)

20708. r_YMR230W_subunit_degradation
   136 H2O + 136 ATP + YMR230W_subunit → 136 H+ + 136 phosphate + 10 L-glutamate + 3 L-methionine + 3 L-alanine + 10 L-glutamine + 136 ADP + 2 L-aspartate + 4 L-glycine + 6 L-arginine + 5 L-asparagine + 4 L-serine + 3 L-histidine + 5 L-isoleucine + 5 L-proline + 6 L-threonine + L-tryptophan + 11 L-tyrosine + 9 L-leucine + 9 L-lysine + 3 L-phenylalanine + 7 L-valine  (cytoplasm)

20709. YMR242C folding into c (YMR242C_folding_c)
   YMR242C_peptide → YMR242C_folding  (cytoplasm)

20710. YMR242C Misfolding (YMR242C_misfold_c)
   YMR242C_folding → YMR242C_misfolding  (cytoplasm)

20711. YMR242C Misfolding (YMR242C_degradation_misfolding_c)
   YMR242C_misfolding → YMR242C_subunit  (cytoplasm)

20712. r_YMR242C_subunit_degradation
   223 H2O + 223 ATP + YMR242C_subunit → 223 H+ + 223 phosphate + 10 L-glutamate + 5 L-methionine + 12 L-alanine + 7 L-glutamine + 223 ADP + 5 L-aspartate + 4 L-glycine + 16 L-arginine + 5 L-asparagine + 12 L-serine + 7 L-histidine + 10 L-isoleucine + 7 L-proline + 9 L-threonine + 2 L-tryptophan + 9 L-tyrosine + 9 L-leucine + 19 L-lysine + 10 L-phenylalanine + 15 L-valine  (cytoplasm)

20713. YMR285C folding into c (YMR285C_folding_c)
   YMR285C_peptide → YMR285C_folding  (cytoplasm)

20714. YMR285C Misfolding (YMR285C_misfold_c)
   YMR285C_folding → YMR285C_misfolding  (cytoplasm)

20715. YMR285C Misfolding (YMR285C_degradation_misfolding_c)
   YMR285C_misfolding → YMR285C_subunit  (cytoplasm)

20716. r_YMR285C_subunit_degradation
   669 H2O + 669 ATP + YMR285C_subunit → 669 H+ + 669 phosphate + 39 L-glutamate + 15 L-methionine + 23 L-alanine + 21 L-glutamine + 669 ADP + 35 L-aspartate + 30 L-glycine + 26 L-arginine + 26 L-asparagine + 33 L-serine + 10 L-cysteine + 19 L-histidine + 18 L-isoleucine + 24 L-proline + 21 L-threonine + 8 L-tryptophan + 19 L-tyrosine + 42 L-leucine + 50 L-lysine + 24 L-phenylalanine + 33 L-valine  (cytoplasm)

20717. YMR314W folding into c (YMR314W_folding_c)
   YMR314W_peptide → YMR314W_folding  (cytoplasm)

20718. YMR314W Misfolding (YMR314W_misfold_c)
   YMR314W_folding → YMR314W_misfolding  (cytoplasm)

20719. YMR314W Misfolding (YMR314W_degradation_misfolding_c)
   YMR314W_misfolding → YMR314W_subunit  (cytoplasm)

20720. r_YMR314W_subunit_degradation
   304 H2O + 304 ATP + YMR314W_subunit → 304 H+ + 304 phosphate + 12 L-glutamate + 3 L-methionine + 20 L-alanine + 10 L-glutamine + 304 ADP + 14 L-aspartate + 21 L-glycine + 12 L-arginine + 11 L-asparagine + 17 L-serine + 3 L-cysteine + 4 L-histidine + 14 L-isoleucine + 6 L-proline + 14 L-threonine + 12 L-tyrosine + 26 L-leucine + 14 L-lysine + 7 L-phenylalanine + 15 L-valine  (cytoplasm)

20721. YNL067W folding into c (YNL067W_folding_c)
   YNL067W_peptide → YNL067W_folding  (cytoplasm)

20722. YNL067W Misfolding (YNL067W_misfold_c)
   YNL067W_folding → YNL067W_misfolding  (cytoplasm)

20723. YNL067W Misfolding (YNL067W_degradation_misfolding_c)
   YNL067W_misfolding → YNL067W_subunit  (cytoplasm)

20724. r_YNL067W_subunit_degradation
   248 H2O + 248 ATP + YNL067W_subunit → 248 H+ + 248 phosphate + 9 L-glutamate + 5 L-methionine + 7 L-alanine + 7 L-glutamine + 248 ADP + 12 L-aspartate + 12 L-glycine + 11 L-arginine + 13 L-asparagine + 8 L-serine + L-cysteine + 5 L-histidine + 18 L-isoleucine + 4 L-proline + 11 L-threonine + 6 L-tyrosine + 9 L-leucine + 20 L-lysine + 7 L-phenylalanine + 27 L-valine  (cytoplasm)

20725. YNL069C folding into c (YNL069C_folding_c)
   YNL069C_peptide → YNL069C_folding  (cytoplasm)

20726. YNL069C Misfolding (YNL069C_misfold_c)
   YNL069C_folding → YNL069C_misfolding  (cytoplasm)

20727. YNL069C Misfolding (YNL069C_degradation_misfolding_c)
   YNL069C_misfolding → YNL069C_subunit  (cytoplasm)

20728. r_YNL069C_subunit_degradation
   257 H2O + 257 ATP + YNL069C_subunit → 257 H+ + 257 phosphate + 8 L-glutamate + 3 L-methionine + 23 L-alanine + 5 L-glutamine + 257 ADP + 7 L-aspartate + 11 L-glycine + 17 L-arginine + 4 L-asparagine + 14 L-serine + 4 L-histidine + 8 L-isoleucine + 8 L-proline + 8 L-threonine + L-tryptophan + 8 L-tyrosine + 17 L-leucine + 26 L-lysine + 9 L-phenylalanine + 18 L-valine  (cytoplasm)

20729. YNL096C folding into c (YNL096C_folding_c)
   YNL096C_peptide → YNL096C_folding  (cytoplasm)

20730. YNL096C Misfolding (YNL096C_misfold_c)
   YNL096C_folding → YNL096C_misfolding  (cytoplasm)

20731. YNL096C Misfolding (YNL096C_degradation_misfolding_c)
   YNL096C_misfolding → YNL096C_subunit  (cytoplasm)

20732. r_YNL096C_subunit_degradation
   247 H2O + 247 ATP + YNL096C_subunit → 247 H+ + 247 phosphate + 12 L-glutamate + 3 L-methionine + 9 L-alanine + 13 L-glutamine + 247 ADP + 9 L-aspartate + 6 L-glycine + 13 L-arginine + 3 L-asparagine + 16 L-serine + 3 L-histidine + 12 L-isoleucine + 11 L-proline + 10 L-threonine + 4 L-tyrosine + 21 L-leucine + 20 L-lysine + 7 L-phenylalanine + 19 L-valine  (cytoplasm)

20733. YNL110C folding into c (YNL110C_folding_c)
   YNL110C_peptide → YNL110C_folding  (cytoplasm)

20734. YNL110C Misfolding (YNL110C_misfold_c)
   YNL110C_folding → YNL110C_misfolding  (cytoplasm)

20735. YNL110C Misfolding (YNL110C_degradation_misfolding_c)
   YNL110C_misfolding → YNL110C_subunit  (cytoplasm)

20736. r_YNL110C_subunit_degradation
   286 H2O + 286 ATP + YNL110C_subunit → 286 H+ + 286 phosphate + 28 L-glutamate + 6 L-methionine + 10 L-alanine + 9 L-glutamine + 286 ADP + 10 L-aspartate + 11 L-glycine + 8 L-arginine + 8 L-asparagine + 17 L-serine + 6 L-histidine + 10 L-isoleucine + 6 L-proline + 11 L-threonine + L-tryptophan + 7 L-tyrosine + 19 L-leucine + 38 L-lysine + 6 L-phenylalanine + 10 L-valine  (cytoplasm)

20737. YNL112W folding into c (YNL112W_folding_c)
   YNL112W_peptide → YNL112W_folding  (cytoplasm)

20738. YNL112W Misfolding (YNL112W_misfold_c)
   YNL112W_folding → YNL112W_misfolding  (cytoplasm)

20739. YNL112W Misfolding (YNL112W_degradation_misfolding_c)
   YNL112W_misfolding → YNL112W_subunit  (cytoplasm)

20740. r_YNL112W_subunit_degradation
   709 H2O + 709 ATP + YNL112W_subunit → 709 H+ + 709 phosphate + 31 L-glutamate + 13 L-methionine + 28 L-alanine + 26 L-glutamine + 709 ADP + 37 L-aspartate + 68 L-glycine + 48 L-arginine + 29 L-asparagine + 29 L-serine + 5 L-cysteine + 8 L-histidine + 36 L-isoleucine + 27 L-proline + 27 L-threonine + 7 L-tryptophan + 25 L-tyrosine + 34 L-leucine + 27 L-lysine + 15 L-phenylalanine + 27 L-valine  (cytoplasm)

20741. YNL162W folding into c (YNL162W_folding_c)
   YNL162W_peptide → YNL162W_folding  (cytoplasm)

20742. YNL162W Misfolding (YNL162W_misfold_c)
   YNL162W_folding → YNL162W_misfolding  (cytoplasm)

20743. YNL162W Misfolding (YNL162W_degradation_misfolding_c)
   YNL162W_misfolding → YNL162W_subunit  (cytoplasm)

20744. r_YNL162W_subunit_degradation
   137 H2O + 137 ATP + YNL162W_subunit → 137 H+ + 137 phosphate + 3 L-glutamate + 2 L-methionine + 6 L-alanine + 9 L-glutamine + 137 ADP + L-aspartate + 9 L-glycine + 8 L-arginine + L-asparagine + 2 L-serine + 5 L-cysteine + 4 L-histidine + 2 L-proline + 10 L-threonine + 3 L-tyrosine + 7 L-leucine + 23 L-lysine + 5 L-phenylalanine + 7 L-valine  (cytoplasm)

20745. YNL163C folding into c (YNL163C_folding_c)
   YNL163C_peptide → YNL163C_folding  (cytoplasm)

20746. YNL163C Misfolding (YNL163C_misfold_c)
   YNL163C_folding → YNL163C_misfolding  (cytoplasm)

20747. YNL163C Misfolding (YNL163C_degradation_misfolding_c)
   YNL163C_misfolding → YNL163C_subunit  (cytoplasm)

20748. r_YNL163C_subunit_degradation
   1443 H2O + 1443 ATP + YNL163C_subunit → 1443 H+ + 1443 phosphate + 102 L-glutamate + 25 L-methionine + 61 L-alanine + 42 L-glutamine + 1443 ADP + 71 L-aspartate + 61 L-glycine + 54 L-arginine + 48 L-asparagine + 92 L-serine + 17 L-cysteine + 21 L-histidine + 76 L-isoleucine + 51 L-proline + 52 L-threonine + 9 L-tryptophan + 22 L-tyrosine + 115 L-leucine + 71 L-lysine + 42 L-phenylalanine + 79 L-valine  (cytoplasm)

20749. YNL178W folding into c (YNL178W_folding_c)
   YNL178W_peptide → YNL178W_folding  (cytoplasm)

20750. YNL178W Misfolding (YNL178W_misfold_c)
   YNL178W_folding → YNL178W_misfolding  (cytoplasm)

20751. YNL178W Misfolding (YNL178W_degradation_misfolding_c)
   YNL178W_misfolding → YNL178W_subunit  (cytoplasm)

20752. r_YNL178W_subunit_degradation
   312 H2O + 312 ATP + YNL178W_subunit → 312 H+ + 312 phosphate + 22 L-glutamate + 7 L-methionine + 28 L-alanine + 7 L-glutamine + 312 ADP + 9 L-aspartate + 17 L-glycine + 20 L-arginine + 5 L-asparagine + 9 L-serine + L-cysteine + 2 L-histidine + 13 L-isoleucine + 11 L-proline + 13 L-threonine + 7 L-tyrosine + 19 L-leucine + 18 L-lysine + 8 L-phenylalanine + 25 L-valine  (cytoplasm)

20753. YNL224C folding into c (YNL224C_folding_c)
   YNL224C_peptide → YNL224C_folding  (cytoplasm)

20754. YNL224C Misfolding (YNL224C_misfold_c)
   YNL224C_folding → YNL224C_misfolding  (cytoplasm)

20755. YNL224C Misfolding (YNL224C_degradation_misfolding_c)
   YNL224C_misfolding → YNL224C_subunit  (cytoplasm)

20756. r_YNL224C_subunit_degradation
   997 H2O + 997 ATP + YNL224C_subunit → 997 H+ + 997 phosphate + 72 L-glutamate + 16 L-methionine + 34 L-alanine + 20 L-glutamine + 997 ADP + 63 L-aspartate + 51 L-glycine + 44 L-arginine + 50 L-asparagine + 71 L-serine + 3 L-cysteine + 19 L-histidine + 49 L-isoleucine + 36 L-proline + 33 L-threonine + 4 L-tryptophan + 24 L-tyrosine + 50 L-leucine + 68 L-lysine + 29 L-phenylalanine + 32 L-valine  (cytoplasm)

20757. YNL301C folding into c (YNL301C_folding_c)
   YNL301C_peptide → YNL301C_folding  (cytoplasm)

20758. YNL301C Misfolding (YNL301C_misfold_c)
   YNL301C_folding → YNL301C_misfolding  (cytoplasm)

20759. YNL301C Misfolding (YNL301C_degradation_misfolding_c)
   YNL301C_misfolding → YNL301C_subunit  (cytoplasm)

20760. r_YNL301C_subunit_degradation
   241 H2O + 241 ATP + YNL301C_subunit → 241 H+ + 241 phosphate + 5 L-glutamate + 3 L-methionine + 20 L-alanine + 4 L-glutamine + 241 ADP + 6 L-aspartate + 15 L-glycine + 22 L-arginine + 6 L-asparagine + 9 L-serine + L-cysteine + 5 L-histidine + 8 L-isoleucine + 9 L-proline + 13 L-threonine + 2 L-tyrosine + 15 L-leucine + 19 L-lysine + 9 L-phenylalanine + 16 L-valine  (cytoplasm)

20761. YNL302C folding into c (YNL302C_folding_c)
   YNL302C_peptide → YNL302C_folding  (cytoplasm)

20762. YNL302C Misfolding (YNL302C_misfold_c)
   YNL302C_folding → YNL302C_misfolding  (cytoplasm)

20763. YNL302C Misfolding (YNL302C_degradation_misfolding_c)
   YNL302C_misfolding → YNL302C_subunit  (cytoplasm)

20764. r_YNL302C_subunit_degradation
   187 H2O + 187 ATP + YNL302C_subunit → 187 H+ + 187 phosphate + 9 L-glutamate + 4 L-methionine + 14 L-alanine + 8 L-glutamine + 187 ADP + 8 L-aspartate + 15 L-glycine + 12 L-arginine + 5 L-asparagine + 10 L-serine + 2 L-histidine + 10 L-isoleucine + 5 L-proline + 2 L-threonine + L-tryptophan + 6 L-tyrosine + 8 L-leucine + 11 L-lysine + 3 L-phenylalanine + 12 L-valine  (cytoplasm)

20765. YOL038W folding into c (YOL038W_folding_c)
   YOL038W_peptide → YOL038W_folding  (cytoplasm)

20766. YOL038W Misfolding (YOL038W_misfold_c)
   YOL038W_folding → YOL038W_misfolding  (cytoplasm)

20767. YOL038W Misfolding (YOL038W_degradation_misfolding_c)
   YOL038W_misfolding → YOL038W_subunit  (cytoplasm)

20768. r_YOL038W_subunit_degradation
   330 H2O + 330 ATP + YOL038W_subunit → 330 H+ + 330 phosphate + 22 L-glutamate + 2 L-methionine + 13 L-alanine + 16 L-glutamine + 330 ADP + 13 L-aspartate + 15 L-glycine + 16 L-arginine + 7 L-asparagine + 23 L-serine + 4 L-cysteine + 4 L-histidine + 14 L-isoleucine + 10 L-proline + 17 L-threonine + L-tryptophan + 9 L-tyrosine + 18 L-leucine + 19 L-lysine + 6 L-phenylalanine + 26 L-valine  (cytoplasm)

20769. YOL039W folding into c (YOL039W_folding_c)
   YOL039W_peptide → YOL039W_folding  (cytoplasm)

20770. YOL039W Misfolding (YOL039W_misfold_c)
   YOL039W_folding → YOL039W_misfolding  (cytoplasm)

20771. YOL039W Misfolding (YOL039W_degradation_misfolding_c)
   YOL039W_misfolding → YOL039W_subunit  (cytoplasm)

20772. r_YOL039W_subunit_degradation
   137 H2O + 137 ATP + YOL039W_subunit → 137 H+ + 137 phosphate + 16 L-glutamate + 3 L-methionine + 22 L-alanine + 137 ADP + 8 L-aspartate + 10 L-glycine + 3 L-asparagine + 8 L-serine + 5 L-isoleucine + 3 L-proline + 3 L-threonine + 2 L-tyrosine + 10 L-leucine + 7 L-lysine + 2 L-phenylalanine + 5 L-valine  (cytoplasm)

20773. YOL040C folding into c (YOL040C_folding_c)
   YOL040C_peptide → YOL040C_folding  (cytoplasm)

20774. YOL040C Misfolding (YOL040C_misfold_c)
   YOL040C_folding → YOL040C_misfolding  (cytoplasm)

20775. YOL040C Misfolding (YOL040C_degradation_misfolding_c)
   YOL040C_misfolding → YOL040C_subunit  (cytoplasm)

20776. r_YOL040C_subunit_degradation
   184 H2O + 184 ATP + YOL040C_subunit → 184 H+ + 184 phosphate + 9 L-glutamate + 9 L-methionine + 14 L-alanine + 2 L-glutamine + 184 ADP + 2 L-aspartate + 10 L-glycine + 14 L-arginine + 5 L-asparagine + 7 L-serine + 4 L-histidine + 7 L-isoleucine + 9 L-proline + 8 L-threonine + 4 L-tyrosine + 9 L-leucine + 12 L-lysine + 7 L-phenylalanine + 11 L-valine  (cytoplasm)

20777. YOL120C folding into c (YOL120C_folding_c)
   YOL120C_peptide → YOL120C_folding  (cytoplasm)

20778. YOL120C Misfolding (YOL120C_misfold_c)
   YOL120C_folding → YOL120C_misfolding  (cytoplasm)

20779. YOL120C Misfolding (YOL120C_degradation_misfolding_c)
   YOL120C_misfolding → YOL120C_subunit  (cytoplasm)

20780. r_YOL120C_subunit_degradation
   241 H2O + 241 ATP + YOL120C_subunit → 241 H+ + 241 phosphate + 5 L-glutamate + 3 L-methionine + 20 L-alanine + 4 L-glutamine + 241 ADP + 6 L-aspartate + 15 L-glycine + 22 L-arginine + 6 L-asparagine + 9 L-serine + L-cysteine + 5 L-histidine + 8 L-isoleucine + 9 L-proline + 13 L-threonine + 2 L-tyrosine + 15 L-leucine + 19 L-lysine + 9 L-phenylalanine + 16 L-valine  (cytoplasm)

20781. YOL121C folding into c (YOL121C_folding_c)
   YOL121C_peptide → YOL121C_folding  (cytoplasm)

20782. YOL121C Misfolding (YOL121C_misfold_c)
   YOL121C_folding → YOL121C_misfolding  (cytoplasm)

20783. YOL121C Misfolding (YOL121C_degradation_misfolding_c)
   YOL121C_misfolding → YOL121C_subunit  (cytoplasm)

20784. r_YOL121C_subunit_degradation
   187 H2O + 187 ATP + YOL121C_subunit → 187 H+ + 187 phosphate + 9 L-glutamate + 4 L-methionine + 13 L-alanine + 8 L-glutamine + 187 ADP + 8 L-aspartate + 15 L-glycine + 12 L-arginine + 5 L-asparagine + 10 L-serine + 2 L-histidine + 10 L-isoleucine + 6 L-proline + 2 L-threonine + L-tryptophan + 6 L-tyrosine + 8 L-leucine + 11 L-lysine + 3 L-phenylalanine + 12 L-valine  (cytoplasm)

20785. YOL127W folding into c (YOL127W_folding_c)
   YOL127W_peptide → YOL127W_folding  (cytoplasm)

20786. YOL127W Misfolding (YOL127W_misfold_c)
   YOL127W_folding → YOL127W_misfolding  (cytoplasm)

20787. YOL127W Misfolding (YOL127W_degradation_misfolding_c)
   YOL127W_misfolding → YOL127W_subunit  (cytoplasm)

20788. r_YOL127W_subunit_degradation
   184 H2O + 184 ATP + YOL127W_subunit → 184 H+ + 184 phosphate + 5 L-glutamate + 4 L-methionine + 19 L-alanine + 3 L-glutamine + 184 ADP + 6 L-aspartate + 5 L-glycine + 7 L-arginine + 7 L-asparagine + 6 L-serine + L-histidine + 7 L-isoleucine + 6 L-proline + 10 L-threonine + 8 L-tyrosine + 11 L-leucine + 22 L-lysine + 2 L-phenylalanine + 14 L-valine  (cytoplasm)

20789. YOR039W folding into c (YOR039W_folding_c)
   YOR039W_peptide → YOR039W_folding  (cytoplasm)

20790. YOR039W Misfolding (YOR039W_misfold_c)
   YOR039W_folding → YOR039W_misfolding  (cytoplasm)

20791. YOR039W Misfolding (YOR039W_degradation_misfolding_c)
   YOR039W_misfolding → YOR039W_subunit  (cytoplasm)

20792. r_YOR039W_subunit_degradation
   335 H2O + 335 ATP + YOR039W_subunit → 335 H+ + 335 phosphate + 15 L-glutamate + 9 L-methionine + 7 L-alanine + 12 L-glutamine + 335 ADP + 24 L-aspartate + 16 L-glycine + 14 L-arginine + 5 L-asparagine + 19 L-serine + 6 L-cysteine + 7 L-histidine + 13 L-isoleucine + 11 L-proline + 11 L-threonine + 2 L-tryptophan + 14 L-tyrosine + 26 L-leucine + 19 L-lysine + 12 L-phenylalanine + 17 L-valine  (cytoplasm)

20793. YOR061W folding into c (YOR061W_folding_c)
   YOR061W_peptide → YOR061W_folding  (cytoplasm)

20794. YOR061W Misfolding (YOR061W_misfold_c)
   YOR061W_folding → YOR061W_misfolding  (cytoplasm)

20795. YOR061W Misfolding (YOR061W_degradation_misfolding_c)
   YOR061W_misfolding → YOR061W_subunit  (cytoplasm)

20796. r_YOR061W_subunit_degradation
   440 H2O + 440 ATP + YOR061W_subunit → 440 H+ + 440 phosphate + 20 L-glutamate + 9 L-methionine + 13 L-alanine + 11 L-glutamine + 440 ADP + 21 L-aspartate + 18 L-glycine + 15 L-arginine + 17 L-asparagine + 16 L-serine + 5 L-cysteine + 8 L-histidine + 23 L-isoleucine + 17 L-proline + 16 L-threonine + 5 L-tryptophan + 21 L-tyrosine + 34 L-leucine + 31 L-lysine + 14 L-phenylalanine + 26 L-valine  (cytoplasm)

20797. YOR063W folding into c (YOR063W_folding_c)
   YOR063W_peptide → YOR063W_folding  (cytoplasm)

20798. YOR063W Misfolding (YOR063W_misfold_c)
   YOR063W_folding → YOR063W_misfolding  (cytoplasm)

20799. YOR063W Misfolding (YOR063W_degradation_misfolding_c)
   YOR063W_misfolding → YOR063W_subunit  (cytoplasm)

20800. r_YOR063W_subunit_degradation
   503 H2O + 503 ATP + YOR063W_subunit → 503 H+ + 503 phosphate + 20 L-glutamate + 8 L-methionine + 33 L-alanine + 7 L-glutamine + 503 ADP + 16 L-aspartate + 31 L-glycine + 33 L-arginine + 8 L-asparagine + 21 L-serine + 2 L-cysteine + 17 L-histidine + 18 L-isoleucine + 14 L-proline + 27 L-threonine + 7 L-tryptophan + 12 L-tyrosine + 21 L-leucine + 43 L-lysine + 15 L-phenylalanine + 35 L-valine  (cytoplasm)

20801. YOR096W folding into c (YOR096W_folding_c)
   YOR096W_peptide → YOR096W_folding  (cytoplasm)

20802. YOR096W Misfolding (YOR096W_misfold_c)
   YOR096W_folding → YOR096W_misfolding  (cytoplasm)

20803. YOR096W Misfolding (YOR096W_degradation_misfolding_c)
   YOR096W_misfolding → YOR096W_subunit  (cytoplasm)

20804. r_YOR096W_subunit_degradation
   247 H2O + 247 ATP + YOR096W_subunit → 247 H+ + 247 phosphate + 15 L-glutamate + 2 L-methionine + 13 L-alanine + 14 L-glutamine + 247 ADP + 7 L-aspartate + 7 L-glycine + 13 L-arginine + 3 L-asparagine + 12 L-serine + 4 L-histidine + 12 L-isoleucine + 11 L-proline + 9 L-threonine + 3 L-tyrosine + 21 L-leucine + 19 L-lysine + 9 L-phenylalanine + 17 L-valine  (cytoplasm)

20805. YOR117W folding into c (YOR117W_folding_c)
   YOR117W_peptide → YOR117W_folding  (cytoplasm)

20806. YOR117W Misfolding (YOR117W_misfold_c)
   YOR117W_folding → YOR117W_misfolding  (cytoplasm)

20807. YOR117W Misfolding (YOR117W_degradation_misfolding_c)
   YOR117W_misfolding → YOR117W_subunit  (cytoplasm)

20808. r_YOR117W_subunit_degradation
   564 H2O + 564 ATP + YOR117W_subunit → 564 H+ + 564 phosphate + 36 L-glutamate + 14 L-methionine + 36 L-alanine + 20 L-glutamine + 564 ADP + 37 L-aspartate + 23 L-glycine + 24 L-arginine + 21 L-asparagine + 26 L-serine + L-cysteine + 3 L-histidine + 21 L-isoleucine + 16 L-proline + 24 L-threonine + L-tryptophan + 6 L-tyrosine + 48 L-leucine + 33 L-lysine + 13 L-phenylalanine + 32 L-valine  (cytoplasm)

20809. YOR157C folding into c (YOR157C_folding_c)
   YOR157C_peptide → YOR157C_folding  (cytoplasm)

20810. YOR157C Misfolding (YOR157C_misfold_c)
   YOR157C_folding → YOR157C_misfolding  (cytoplasm)

20811. YOR157C Misfolding (YOR157C_degradation_misfolding_c)
   YOR157C_misfolding → YOR157C_subunit  (cytoplasm)

20812. r_YOR157C_subunit_degradation
   339 H2O + 339 ATP + YOR157C_subunit → 339 H+ + 339 phosphate + 14 L-glutamate + 5 L-methionine + 26 L-alanine + 12 L-glutamine + 339 ADP + 13 L-aspartate + 21 L-glycine + 8 L-arginine + 13 L-asparagine + 21 L-serine + 4 L-cysteine + 9 L-histidine + 18 L-isoleucine + 7 L-proline + 18 L-threonine + 3 L-tryptophan + 9 L-tyrosine + 21 L-leucine + 15 L-lysine + 6 L-phenylalanine + 19 L-valine  (cytoplasm)

20813. YOR182C folding into c (YOR182C_folding_c)
   YOR182C_peptide → YOR182C_folding  (cytoplasm)

20814. YOR182C Misfolding (YOR182C_misfold_c)
   YOR182C_folding → YOR182C_misfolding  (cytoplasm)

20815. YOR182C Misfolding (YOR182C_degradation_misfolding_c)
   YOR182C_misfolding → YOR182C_subunit  (cytoplasm)

20816. r_YOR182C_subunit_degradation
   81 H2O + 81 ATP + YOR182C_subunit → 81 H+ + 81 phosphate + 2 L-glutamate + 3 L-methionine + 4 L-alanine + 2 L-glutamine + 81 ADP + 5 L-glycine + 7 L-arginine + 3 L-asparagine + 3 L-serine + L-histidine + 5 L-proline + 4 L-threonine + 2 L-tyrosine + 4 L-leucine + 11 L-lysine + L-phenylalanine + 7 L-valine  (cytoplasm)

20817. YOR234C folding into c (YOR234C_folding_c)
   YOR234C_peptide → YOR234C_folding  (cytoplasm)

20818. YOR234C Misfolding (YOR234C_misfold_c)
   YOR234C_folding → YOR234C_misfolding  (cytoplasm)

20819. YOR234C Misfolding (YOR234C_degradation_misfolding_c)
   YOR234C_misfolding → YOR234C_subunit  (cytoplasm)

20820. r_YOR234C_subunit_degradation
   139 H2O + 139 ATP + YOR234C_subunit → 139 H+ + 139 phosphate + 4 L-glutamate + 3 L-methionine + 8 L-alanine + 3 L-glutamine + 139 ADP + 8 L-glycine + 11 L-arginine + 7 L-asparagine + 9 L-serine + 3 L-histidine + 6 L-isoleucine + 4 L-proline + 5 L-threonine + L-tryptophan + 6 L-tyrosine + 6 L-leucine + 9 L-lysine + 4 L-phenylalanine + 11 L-valine  (cytoplasm)

20821. YOR259C folding into c (YOR259C_folding_c)
   YOR259C_peptide → YOR259C_folding  (cytoplasm)

20822. YOR259C Misfolding (YOR259C_misfold_c)
   YOR259C_folding → YOR259C_misfolding  (cytoplasm)

20823. YOR259C Misfolding (YOR259C_degradation_misfolding_c)
   YOR259C_misfolding → YOR259C_subunit  (cytoplasm)

20824. r_YOR259C_subunit_degradation
   568 H2O + 568 ATP + YOR259C_subunit → 568 H+ + 568 phosphate + 45 L-glutamate + 12 L-methionine + 28 L-alanine + 21 L-glutamine + 568 ADP + 29 L-aspartate + 32 L-glycine + 31 L-arginine + 15 L-asparagine + 17 L-serine + 2 L-cysteine + 9 L-histidine + 34 L-isoleucine + 22 L-proline + 25 L-threonine + 9 L-tyrosine + 38 L-leucine + 32 L-lysine + 16 L-phenylalanine + 21 L-valine  (cytoplasm)

20825. YOR261C folding into c (YOR261C_folding_c)
   YOR261C_peptide → YOR261C_folding  (cytoplasm)

20826. YOR261C Misfolding (YOR261C_misfold_c)
   YOR261C_folding → YOR261C_misfolding  (cytoplasm)

20827. YOR261C Misfolding (YOR261C_degradation_misfolding_c)
   YOR261C_misfolding → YOR261C_subunit  (cytoplasm)

20828. r_YOR261C_subunit_degradation
   439 H2O + 439 ATP + YOR261C_subunit → 439 H+ + 439 phosphate + 28 L-glutamate + 5 L-methionine + 16 L-alanine + 16 L-glutamine + 439 ADP + 27 L-aspartate + 14 L-glycine + 11 L-arginine + 26 L-asparagine + 20 L-serine + 3 L-cysteine + 8 L-histidine + 26 L-isoleucine + 10 L-proline + 17 L-threonine + 2 L-tryptophan + 7 L-tyrosine + 39 L-leucine + 34 L-lysine + 7 L-phenylalanine + 23 L-valine  (cytoplasm)

20829. YOR267C folding into c (YOR267C_folding_c)
   YOR267C_peptide → YOR267C_folding  (cytoplasm)

20830. YOR267C Misfolding (YOR267C_misfold_c)
   YOR267C_folding → YOR267C_misfolding  (cytoplasm)

20831. YOR267C Misfolding (YOR267C_degradation_misfolding_c)
   YOR267C_misfolding → YOR267C_subunit  (cytoplasm)

20832. r_YOR267C_subunit_degradation
   986 H2O + 986 ATP + YOR267C_subunit → 986 H+ + 986 phosphate + 36 L-glutamate + 16 L-methionine + 43 L-alanine + 45 L-glutamine + 986 ADP + 56 L-aspartate + 28 L-glycine + 31 L-arginine + 67 L-asparagine + 72 L-serine + 19 L-cysteine + 47 L-histidine + 36 L-isoleucine + 40 L-proline + 45 L-threonine + 3 L-tryptophan + 21 L-tyrosine + 42 L-leucine + 56 L-lysine + 20 L-phenylalanine + 37 L-valine  (cytoplasm)

20833. YOR293W folding into c (YOR293W_folding_c)
   YOR293W_peptide → YOR293W_folding  (cytoplasm)

20834. YOR293W Misfolding (YOR293W_misfold_c)
   YOR293W_folding → YOR293W_misfolding  (cytoplasm)

20835. YOR293W Misfolding (YOR293W_degradation_misfolding_c)
   YOR293W_misfolding → YOR293W_subunit  (cytoplasm)